One subsystem of SRR9220123.asm1 (Gibbons-Lab/2021_microbiome_course_data), a genome-scale metabolic model of an organism or community that the file does not name: 10 reactions and 19 genes.
The model file names no subsystems; reactions are grouped by the subsystem or pathway that their identifiers have in BiGG, VMH, KEGG or MetaCyc, so a group may be only a fragment of its pathway.

reaction | equation | compartment | EC | gene rule | PMID
Alanine racemase | L-Alanine <=> D-Alanine | cytosol | 5.1.1.1 | k141_207_71 or k141_52_26 or k141_71_100 | -
D-Amino acid dehydrogenase | D-Alanine + FAD + H2O => FADH2 + Ammonium + Pyruvate | cytosol | 1.4.99.1 | k141_52_25 | -
L-alanine transaminase | 2-Oxoglutarate + L-Alanine <=> L-Glutamate + Pyruvate | cytosol | 2.6.1.2 | k141_195_14 or k141_195_86 or k141_64_20 | -
Aspartate transaminase | 2-Oxoglutarate + L-Aspartate <=> L-Glutamate + Oxaloacetate | cytosol | 2.6.1.1 | k141_195_14 or k141_195_86 or k141_207_70 or k141_219_8 or k141_42_111 or k141_64_20 or k141_99_45 | -
L-asparaginase | L-Asparagine + H2O => L-Aspartate + Ammonium | periplasm | 3.5.1.1, 3.5.1.38, 3.5.5.4 | k141_182_30 or k141_234_11 | -
L-asparaginase | L-Asparagine + H2O => L-Aspartate + Ammonium | cytosol | 3.5.1.1, 3.5.1.38, 3.5.5.4 | k141_106_33 or k141_182_30 or k141_22_47 or k141_234_11 | -
Asparagine synthase (glutamine-hydrolysing) | L-Aspartate + ATP + L-Glutamine + H2O => AMP + L-Asparagine + L-Glutamate + H+ + Diphosphate | cytosol | 6.3.5.4 | k141_130_29 or k141_22_47 | -
Asparagine synthetase | L-Aspartate + ATP + Ammonium => AMP + L-Asparagine + H+ + Diphosphate | cytosol | 6.3.1.1, 6.3.5.4 | k141_130_29 or k141_20_29 or k141_234_11 | -
L-aspartate oxidase | L-Aspartate + H2O + O2 => Hydrogen peroxide + Ammonium + Oxaloacetate | cytosol | 1.4.3.16, 1.4.3.2 | k141_197_26 | -
L-aspartase | L-Aspartate => Fumarate + Ammonium | cytosol | 4.3.1.1 | k141_2_134 | -

Genes: k141_207_71, k141_52_26, k141_71_100, k141_195_14, k141_195_86, k141_64_20, k141_106_33, k141_182_30, k141_22_47, k141_234_11, k141_130_29, k141_20_29, k141_197_26, k141_2_134, k141_207_70, k141_219_8, k141_42_111, k141_99_45, k141_52_25

Subsystem: Alanine and Aspartate Metabolism